A KEGG organism pathway
Organism: Tolypothrix sp. PCC 7910 (Prokaryotes > Bacteria > Cyanobacteriota > Tolypothrix)
Derived from the reference map by orthology, which does not show that the pathway is active here.

[Reaction sequence 1]
(1) Sulfate => Adenylyl sulfate. ATP + Sulfate <=> Diphosphate + Adenylyl sulfate (R00529, EC 2.7.7.4). Catalysed by sulfate adenylyltransferase: sat (HCG51_25400).
(2) Adenylyl sulfate => 3'-Phosphoadenylyl sulfate. ATP + Adenylyl sulfate <=> ADP + 3'-Phosphoadenylyl sulfate (R00509, EC 2.7.1.25). Catalysed by adenylylsulfate kinase: cysC (HCG51_10830).
(3) 3'-Phosphoadenylyl sulfate => Sulfite. Thioredoxin + 3'-Phosphoadenylyl sulfate <=> Thioredoxin disulfide + Sulfite + Adenosine 3',5'-bisphosphate (R02021, EC 1.8.4.8). Catalysed by phosphoadenosine phosphosulfate reductase: cysH (HCG51_25550).
(4) Sulfite => Hydrogen sulfide. Hydrogen sulfide + 6 Oxidized ferredoxin + 3 H2O <=> Sulfite + 6 Reduced ferredoxin + 6 H+ (R00859, EC 1.8.7.1). Catalysed by sulfite reductase (ferredoxin): sir (HCG51_12825).

[Further reactions]
- Hydrogen sulfide => L-Cysteine. O-Acetyl-L-serine + Hydrogen sulfide <=> L-Cysteine + Acetate (R00897, EC 2.5.1.47). Catalysed by cysteine synthase: HCG51_02285, cysK (HCG51_18940), cysK (HCG51_29665), cysK (HCG51_33315).

This pathway is Sulfur cycle - Tolypothrix sp. PCC 7910.
KEGG pathway toq01320
Class: Pathway map

[Modules complete in this genome]
- Cysteine biosynthesis, serine => cysteine (M00021)
- Assimilatory sulfate reduction, sulfate => H2S (M00176)
